ZS_bin_9_pep (JianfengLiu1/Biohydrogen_GEMs_iMeta): Fatty Acid Metabolism
Organism: an organism or community that the file does not name
4 reactions.
The model file names no subsystems; reactions are grouped by the subsystem or pathway that their identifiers have in BiGG, VMH, KEGG or MetaCyc, so a group may be only a fragment of its pathway.

- H+ + NADPH + O2 + Stearoyl-CoA (n-C18:0CoA) -> 2 H2O + NADP+ + Octadecenoyl-CoA (n-C18:1CoA) in the cytosol. Stearoyl CoA desaturase  n C180CoA   n C181CoA (EC 1.14.19.1), no gene assigned.
- H2O + Linoleic coenzyme A -> CoA + H+ + Linoleic acid (all cis C18:2) n-6 in the cytosol. Linoleoyl-CoA hydrolase (18:2(9Z,12Z)) (EC 3.1.2.2), no gene assigned.
- 4 H+ + Hexadecanoate (n-C16:0) + Malonyl CoA + 3 NADPH + O2 -> CO2 + CoA + 3 H2O + 3 NADP+ + Octadecenoate (n-C18:1) in the cytosol. Fatty acid synthase  n C181, no gene assigned.
- H2O + Vaccenyl coenzyme A -> CoA + H+ + Vaccenic acid in the cytosol. Palmitoyl Coenzyme A Hydrolase, no gene assigned.